One subsystem of 1812935.7 (emmamglass/ProbioticsAndWomensHealth), a genome-scale metabolic model of Enterobacter roggenkampii: 5 reactions and 6 genes.
The model file names no subsystems; reactions are grouped by the subsystem or pathway that their identifiers have in BiGG, VMH, KEGG or MetaCyc, so a group may be only a fragment of its pathway.
The model names genes by KEGG entries, such as ern:BFV67_02765. These are probably homologs, not this organism's own genes.

1. glutarate-semialdehyde:NAD+ oxidoreductase, EC 1.2.1.20
   5-Oxopentanoate + H2O + NAD <=> Glutarate + NADH + 2 H+  (cytosol)
   Genes: ern:BFV67_02765 or ern:BFV67_19765

2. Lysine Decarboxylase, EC 4.1.1.18
   L-Lysine + H+ => CO2 + Cadaverine  (cytosol)
   Genes: ern:BFV67_03940

3. L-lysine 6-monooxygenase (NADPH), EC 1.14.13.59
   NADPH + O2 + L-Lysine => H2O + NADP + N6-Hydroxy-L-lysine  (cytosol)
   Genes: ern:BFV67_13935

4. Acetyl-CoA:N6-hydroxy-L-lysine 6-acetyltransferase, EC 2.3.1.102
   N6-Hydroxy-L-lysine + Acetyl-CoA => N6-Acetyl-N6-hydroxylysine + CoA  (cytosol)
   Genes: ern:BFV67_13925

5. L-Lysine 2,3-aminomutase, EC 5.4.3.2
   L-Lysine <=> L-beta-Lysine  (cytosol)
   Genes: tgr:Tgr7_1231

Genes: ern:BFV67_02765, ern:BFV67_19765, ern:BFV67_13925, ern:BFV67_03940, ern:BFV67_13935, tgr:Tgr7_1231

Subsystem: Lysine degradation